180295.0 (lanl/friendlyNets): D-Glutamine and D-glutamate metabolism
Organism: Atopostipes suicloacalis
3 reactions and 3 genes.
The model file names no subsystems; reactions are grouped by the subsystem or pathway that their identifiers have in BiGG, VMH, KEGG or MetaCyc, so a group may be only a fragment of its pathway.

reaction | equation | compartment | EC | gene rule | PMID
UDP-N-acetylmuramate:L-alanine ligase (ADP-forming) | UDP-MurNAc + ATP + L-Alanine => UDP-N-acetylmuramoyl-L-alanine + ADP + Phosphate + H+ | cytosol | 6.3.2.8 | SHE91250.1 | -
UDP-N-acetylmuramoyl-L-alanine:D-glutamate ligase(ADP-forming) | D-Glutamate + ATP + UDP-N-acetylmuramoyl-L-alanine => ADP + Phosphate + H+ + UDP-N-acetylmuramoyl-L-alanyl-D-glutamate | cytosol | 6.3.2.9 | SHE37865.1 | -
glutamate racemase | L-Glutamate <=> D-Glutamate | cytosol | 5.1.1.3 | SHE47955.1 | -

Genes: SHE91250.1, SHE37865.1, SHE47955.1